One subsystem of Lactobacillus salivarius strain LMG 14477 (Tjmoutinho/Lactobacillus), a genome-scale metabolic model of Ligilactobacillus salivarius: 7 reactions and 4 genes.
The model file names no subsystems; reactions are grouped by the subsystem or pathway that their identifiers have in BiGG, VMH, KEGG or MetaCyc, so a group may be only a fragment of its pathway.

reaction | equation | compartment | EC | gene rule | PMID
N6-Acetyl-LL-2,6-diaminoheptanedioate amidohydrolase | H2O + N-acetyl-LL-2,6-diaminopimelate <=> Acetate + LL-2,6-Diaminopimelate | cytosol | 3.5.1.47 | 1624__SBML_DOTESBML_DOT__peg_._591 | -
LL-2,6-Diaminoheptanedioate 2-epimerase | LL-2,6-Diaminopimelate <=> meso-2,6-Diaminopimelate | cytosol | 5.1.1.7 | 1624__SBML_DOTESBML_DOT__peg_._939 | -
meso-2,6-diaminoheptanedioate carboxy-lyase (L-lysine-forming) | H+ + meso-2,6-Diaminopimelate <=> CO2 + L-Lysine | cytosol | 4.1.1.20 | 1624__SBML_DOTESBML_DOT__peg_._1183 | -
UDP-N-acetylmuramoyl-L-alanyl-D-glutamate:(L)-meso-2,6-diaminoheptanedioate gamma-ligase (ADP-forming) | ATP + meso-2,6-Diaminopimelate + UDP-N-acetylmuramoyl-L-alanyl-D-glutamate => ADP + Phosphate + H+ + UDP-N-acetylmuramoyl-L-alanyl-D-gamma-glutamyl-meso-2-6-diaminopimelate | cytosol | 6.3.2.13 | - | -
UDP-N-acetylmuramoyl-L-alanyl-D-glutamyl-meso-2,6-diaminoheptanedioate:D-alanyl-D-alanine ligase(ADP-forming) | ATP + Ala-Ala + UDP-N-acetylmuramoyl-L-alanyl-D-gamma-glutamyl-meso-2-6-diaminopimelate => ADP + Phosphate + H+ + UDP-N-acetylmuramoyl-L-alanyl-D-glutamyl-6-carboxy-L-lysyl-D-alanyl- D-alanine | cytosol | 6.3.2.10, 6.3.2.15 | - | -
rxn03012 | L-2-Amino-6-oxopimelate => H2O + H+ + tetrahydrodipicolinate | cytosol | 3.5.99.- | - | -
Acetyl-CoA:L-2,3,4,5-tetrahydrodipicolinate N2-acetyltransferase | H2O + Acetyl-CoA + tetrahydrodipicolinate <=> CoA + L-2-Acetamido-6-oxopimelate | cytosol | 2.3.1.89 | 1624__SBML_DOTESBML_DOT__peg_._590 | -

Genes: 1624__SBML_DOTESBML_DOT__peg_._590, 1624__SBML_DOTESBML_DOT__peg_._939, 1624__SBML_DOTESBML_DOT__peg_._591, 1624__SBML_DOTESBML_DOT__peg_._1183

Subsystem: Lysine biosynthesis